Biosynthesis of cofactors - Tatumella citrea (part 2 of 2)
KEGG pathway tci01240
Organism: Tatumella citrea (Prokaryotes > Bacteria > Enterobacteria > Tatumella)
Projected from a reference pathway through KEGG orthologs, so not all of it need apply to this organism.

Pyridoxal phosphate biosynthesis, erythrose-4P => pyridoxal-P (module M00124, complete in this genome):
3) 2-Oxo-3-hydroxy-4-phosphobutanoate <=> O-Phospho-4-hydroxy-L-threonine. O-Phospho-4-hydroxy-L-threonine + 2-Oxoglutarate <=> 2-Oxo-3-hydroxy-4-phosphobutanoate + L-Glutamate (R05085, EC 2.6.1.52). Catalysed by phosphoserine aminotransferase: A7K98_06815.
4) O-Phospho-4-hydroxy-L-threonine => 2-Amino-3-oxo-4-phosphonooxybutyrate. O-Phospho-4-hydroxy-L-threonine + NAD+ <=> 2-Amino-3-oxo-4-phosphonooxybutyrate + NADH + H+ (R05681, EC 1.1.1.262). Catalysed by 4-hydroxythreonine-4-phosphate dehydrogenase: A7K98_16340.
5) 2-Amino-3-oxo-4-phosphonooxybutyrate => 3-Amino-2-oxopropyl phosphate. 2-Amino-3-oxo-4-phosphonooxybutyrate <=> 3-Amino-2-oxopropyl phosphate + CO2 (R07406, EC 1.1.1.262). Catalysed by 4-hydroxythreonine-4-phosphate dehydrogenase: A7K98_16340.
6) 3-Amino-2-oxopropyl phosphate => Pyridoxine phosphate. 3-Amino-2-oxopropyl phosphate + 1-Deoxy-D-xylulose 5-phosphate <=> Pyridoxine phosphate + Orthophosphate + 2 H2O (R05838, EC 2.6.99.2). Catalysed by pyridoxine 5-phosphate synthase: A7K98_15010.
7) Pyridoxine phosphate => Pyridoxal phosphate. Pyridoxine phosphate + Oxygen <=> Hydrogen peroxide + Pyridoxal phosphate (R00278, EC 1.4.3.5). Catalysed by pyridoxamine 5'-phosphate oxidase: A7K98_08760.

De novo pyrimidine biosynthesis, glutamine (+ PRPP) => UMP (module M00051, complete in this genome):
1) L-Glutamine => Carbamoyl phosphate. 2 ATP + L-Glutamine + HCO3- + H2O <=> 2 ADP + Orthophosphate + L-Glutamate + Carbamoyl phosphate (R00575, EC 6.3.5.5). Catalysed by carbamoyl-phosphate synthase large subunit: A7K98_16385; carbamoyl-phosphate synthase small subunit: A7K98_16390.
2) Carbamoyl phosphate => N-Carbamoyl-L-aspartate. Carbamoyl phosphate + L-Aspartate <=> Orthophosphate + N-Carbamoyl-L-aspartate (R01397, EC 2.1.3.2). Catalysed by aspartate carbamoyltransferase catalytic subunit: A7K98_01370; aspartate carbamoyltransferase regulatory subunit: A7K98_01365.
3) N-Carbamoyl-L-aspartate => (S)-Dihydroorotate. (S)-Dihydroorotate + H2O <=> N-Carbamoyl-L-aspartate (R01993, EC 3.5.2.3). Catalysed by dihydroorotase: A7K98_07425.
4) (S)-Dihydroorotate => Orotate. (S)-Dihydroorotate + Quinone <=> Orotate + Hydroquinone (R01868, EC 1.3.5.2). Catalysed by dihydroorotate dehydrogenase: A7K98_06935.
5) Orotate + 5-Phospho-alpha-D-ribose 1-diphosphate => Orotidine 5'-phosphate. Orotidine 5'-phosphate + Diphosphate <=> Orotate + 5-Phospho-alpha-D-ribose 1-diphosphate (R01870, EC 2.4.2.10). Catalysed by orotate phosphoribosyltransferase: A7K98_20120.
6) Orotidine 5'-phosphate => UMP. Orotidine 5'-phosphate <=> UMP + CO2 (R00965, EC 4.1.1.23). Catalysed by orotidine-5'-phosphate decarboxylase: A7K98_10175.

Pyrimidine ribonucleotide biosynthesis, UMP => UDP/UTP,CDP/CTP (module M00052, complete in this genome):
1) UMP <=> UDP. ATP + UMP <=> ADP + UDP (R00158, EC 2.7.4.22). Catalysed by uridylate kinase: A7K98_15900.
2) UDP <=> UTP. ATP + UDP <=> ADP + UTP (R00156, EC 2.7.4.6). Catalysed by nucleoside-diphosphate kinase: A7K98_14840.
3) UTP => CTP. ATP + UTP + Ammonia <=> ADP + Orthophosphate + CTP (R00571, EC 6.3.4.2). Catalysed by CTP synthase: A7K98_02015, A7K98_04675. Alternatively: ATP + UTP + L-Glutamine + H2O <=> ADP + Orthophosphate + CTP + L-Glutamate (R00573, EC 6.3.4.2). Catalysed by CTP synthase: A7K98_02015, A7K98_04675.
4) CTP <=> CDP. ATP + CDP <=> ADP + CTP (R00570, EC 2.7.4.6). Catalysed by nucleoside-diphosphate kinase: A7K98_14840.

Pantothenate biosynthesis, valine/L-aspartate => pantothenate (module M00119, complete in this genome):
1) L-Valine <=> 3-Methyl-2-oxobutanoic acid. L-Valine + 2-Oxoglutarate <=> 3-Methyl-2-oxobutanoic acid + L-Glutamate (R01214, EC 2.6.1.42). Catalysed by branched-chain amino acid aminotransferase: A7K98_17190, A7K98_19690.
2) 3-Methyl-2-oxobutanoic acid => 2-Dehydropantoate. 5,10-Methylenetetrahydrofolate + 3-Methyl-2-oxobutanoic acid + H2O <=> Tetrahydrofolate + 2-Dehydropantoate (R01226, EC 2.1.2.11). Catalysed by 3-methyl-2-oxobutanoate hydroxymethyltransferase: A7K98_16005.
3) 2-Dehydropantoate => (R)-Pantoate. (R)-Pantoate + NADP+ <=> 2-Dehydropantoate + NADPH + H+ (R02472, EC 1.1.1.169). Catalysed by 2-dehydropantoate 2-reductase: A7K98_05280, A7K98_12670, A7K98_14655.
4) New starting compound: L-Aspartate => beta-Alanine. L-Aspartate <=> beta-Alanine + CO2 (R00489, EC 4.1.1.11). Catalysed by aspartate 1-decarboxylase: A7K98_16015.
5) (R)-Pantoate + beta-Alanine => Pantothenate. ATP + (R)-Pantoate + beta-Alanine <=> AMP + Diphosphate + Pantothenate (R02473, EC 6.3.2.1). Catalysed by pantoate--beta-alanine ligase: A7K98_16010.

Coenzyme A biosynthesis, pantothenate => CoA (module M00120, complete in this genome):
1) Pantothenate => D-4'-Phosphopantothenate. ATP + Pantothenate <=> ADP + D-4'-Phosphopantothenate (R03018, EC 2.7.1.33). Catalysed by type I pantothenate kinase: A7K98_18445.
2) D-4'-Phosphopantothenate => (R)-4'-Phosphopantothenoyl-L-cysteine. CTP + D-4'-Phosphopantothenate + L-Cysteine <=> CMP + Diphosphate + (R)-4'-Phosphopantothenoyl-L-cysteine (R04231, EC 6.3.2.5). Catalysed by phosphopantothenoylcysteine decarboxylase / phosphopantothenate---cysteine ligase: A7K98_20105.
3) (R)-4'-Phosphopantothenoyl-L-cysteine => Pantetheine 4'-phosphate. (R)-4'-Phosphopantothenoyl-L-cysteine <=> Pantetheine 4'-phosphate + CO2 (R03269, EC 4.1.1.36). Catalysed by phosphopantothenoylcysteine decarboxylase / phosphopantothenate---cysteine ligase: A7K98_20105.
4) Pantetheine 4'-phosphate => Dephospho-CoA. ATP + Pantetheine 4'-phosphate <=> Diphosphate + Dephospho-CoA (R03035, EC 2.7.7.3). Catalysed by pantetheine-phosphate adenylyltransferase: A7K98_20080.
5) Dephospho-CoA => CoA. ATP + Dephospho-CoA <=> ADP + CoA (R00130, EC 2.7.1.24). Catalysed by dephospho-CoA kinase: A7K98_16135.

Biotin biosynthesis, pimeloyl-ACP/CoA => biotin (module M00123, complete in this genome):
1) Pimeloyl-[acyl-carrier protein] => 8-Amino-7-oxononanoate. Pimeloyl-[acyl-carrier protein] + L-Alanine <=> 8-Amino-7-oxononanoate + Acyl-carrier protein + CO2 (R10124, EC 2.3.1.47). Catalysed by 8-amino-7-oxononanoate synthase: A7K98_06400, A7K98_08115.
2) New starting compound: Pimeloyl-CoA => 8-Amino-7-oxononanoate. Pimeloyl-CoA + L-Alanine <=> 8-Amino-7-oxononanoate + CoA + CO2 (R03210, EC 2.3.1.47). Catalysed by 8-amino-7-oxononanoate synthase: A7K98_06400, A7K98_08115.
3) 8-Amino-7-oxononanoate => 7,8-Diaminononanoate. S-Adenosyl-L-methionine + 8-Amino-7-oxononanoate <=> S-Adenosyl-4-methylthio-2-oxobutanoate + 7,8-Diaminononanoate (R03231, EC 2.6.1.62). Catalysed by adenosylmethionine---8-amino-7-oxononanoate aminotransferase: A7K98_06390.
4) 7,8-Diaminononanoate => Dethiobiotin. ATP + 7,8-Diaminononanoate + CO2 <=> ADP + Orthophosphate + Dethiobiotin (R03182, EC 6.3.3.3). Catalysed by dethiobiotin synthetase: A7K98_06410, A7K98_09930.
5) Dethiobiotin => Biotin. Dethiobiotin + Sulfur donor + 2 S-Adenosyl-L-methionine + 2 e- + 2 H+ <=> Biotin + 2 L-Methionine + 2 5'-Deoxyadenosine (R01078, EC 2.8.1.6). Catalysed by biotin synthase: A7K98_06395.

Molybdenum cofactor biosynthesis, GTP => molybdenum cofactor (module M00880, complete in this genome):
1) GTP => (8S)-3',8-Cyclo-7,8-dihydroguanosine 5'-triphosphate. GTP + S-Adenosyl-L-methionine + Reduced acceptor <=> (8S)-3',8-Cyclo-7,8-dihydroguanosine 5'-triphosphate + 5'-Deoxyadenosine + L-Methionine + Acceptor (R09394, EC 4.1.99.22). Catalysed by GTP 3',8-cyclase: moaA (A7K98_06430).
2) (8S)-3',8-Cyclo-7,8-dihydroguanosine 5'-triphosphate => Precursor Z. (8S)-3',8-Cyclo-7,8-dihydroguanosine 5'-triphosphate + H2O <=> Precursor Z + Diphosphate (R11372, EC 4.6.1.17). Catalysed by cyclic pyranopterin monophosphate synthase: A7K98_06440.
3) Precursor Z => Molybdopterin. Precursor Z + 2 Thiocarboxy-[sulfur-carrier protein] <=> Molybdopterin + 2 Sulfur-carrier protein (R09395, EC 2.8.1.12). Catalysed by molybdopterin synthase catalytic subunit: moaE (A7K98_06450).
4) Molybdopterin => Adenylated molybdopterin. ATP + Molybdopterin <=> Diphosphate + Adenylated molybdopterin (R09726, EC 2.7.7.75). Catalysed by molybdopterin adenylyltransferase: A7K98_06435; molybdopterin adenylyltransferase: A7K98_16450.
5) Adenylated molybdopterin => Molybdoenzyme molybdenum cofactor. Adenylated molybdopterin + Molybdate <=> Molybdoenzyme molybdenum cofactor + AMP + H2O (R09735, EC 2.10.1.1). Catalysed by molybdopterin molybdotransferase: A7K98_06595.

Adenine ribonucleotide biosynthesis, IMP => ADP,ATP (module M00049, complete in this genome):
1) IMP => N6-(1,2-Dicarboxyethyl)-AMP. GTP + IMP + L-Aspartate <=> GDP + Orthophosphate + N6-(1,2-Dicarboxyethyl)-AMP (R01135, EC 6.3.4.4). Catalysed by adenylosuccinate synthase: A7K98_17135.
2) N6-(1,2-Dicarboxyethyl)-AMP => AMP. N6-(1,2-Dicarboxyethyl)-AMP <=> Fumarate + AMP (R01083, EC 4.3.2.2). Catalysed by adenylosuccinate lyase: A7K98_07715.
3) AMP => ADP. ATP + AMP <=> 2 ADP (R00127, EC 2.7.4.3). Catalysed by adenylate kinase: A7K98_05515.
4) ADP => ATP. ATP + NDP <=> ADP + Nucleoside triphosphate (R00331, EC 2.7.4.6). Catalysed by nucleoside-diphosphate kinase: A7K98_14840.

Lipoic acid biosynthesis, plants and bacteria, octanoyl-ACP => dihydrolipoyl-E2/H (module M00881, complete in this genome):
1) Octanoyl-[acp] => [Lipoyl-carrier protein E2]-N6-octanoyl-L-lysine. Octanoyl-[acp] + Lipoyl-carrier protein E2 <=> [Lipoyl-carrier protein E2]-N6-octanoyl-L-lysine + Acyl-carrier protein (R12427, EC 2.3.1.181). Catalysed by lipoyl(octanoyl) transferase: A7K98_05925.
2) [Lipoyl-carrier protein E2]-N6-octanoyl-L-lysine => Enzyme N6-(dihydrolipoyl)lysine. [Lipoyl-carrier protein E2]-N6-octanoyl-L-lysine + [Fe-S] cluster scaffold protein carrying a [4Fe-4S]2+ cluster + 2 S-Adenosyl-L-methionine + 2 Reduced [2Fe-2S] ferredoxin + 8 H+ <=> Enzyme N6-(dihydrolipoyl)lysine + [Fe-S] cluster scaffold protein + 2 Hydrogen sulfide + 4 Fe2+ + 2 L-Methionine + 2 5'-Deoxyadenosine + 2 Oxidized [2Fe-2S] ferredoxin (R12423, EC 2.8.1.8). Catalysed by lipoyl synthase: A7K98_05920.
3) From the substrate of step 1: Octanoyl-[acp] => [Glycine cleavage system H]-N6-octanoyl-L-lysine. Octanoyl-[acp] + Glycine cleavage system H <=> [Glycine cleavage system H]-N6-octanoyl-L-lysine + Acyl-carrier protein (R12428, EC 2.3.1.181). Catalysed by lipoyl(octanoyl) transferase: A7K98_05925.
4) [Glycine cleavage system H]-N6-octanoyl-L-lysine => Dihydrolipoylprotein. [Glycine cleavage system H]-N6-octanoyl-L-lysine + [Fe-S] cluster scaffold protein carrying a [4Fe-4S]2+ cluster + 2 S-Adenosyl-L-methionine + 2 Reduced [2Fe-2S] ferredoxin + 8 H+ <=> Dihydrolipoylprotein + [Fe-S] cluster scaffold protein + 2 Hydrogen sulfide + 4 Fe2+ + 2 L-Methionine + 2 5'-Deoxyadenosine + 2 Oxidized [2Fe-2S] ferredoxin (R12424, EC 2.8.1.8). Catalysed by lipoyl synthase: A7K98_05920.

Glutathione biosynthesis, glutamate => glutathione (module M00118, complete in this genome):
1) L-Glutamate => gamma-L-Glutamyl-L-cysteine. ATP + L-Glutamate + L-Cysteine <=> ADP + Orthophosphate + gamma-L-Glutamyl-L-cysteine (R00894, EC 6.3.2.2). Catalysed by glutamate---cysteine ligase: A7K98_04940.
2) gamma-L-Glutamyl-L-cysteine => Glutathione. ATP + gamma-L-Glutamyl-L-cysteine + Glycine <=> ADP + Orthophosphate + Glutathione (R00497, EC 6.3.2.3). Catalysed by glutathione synthase: A7K98_03945.

C1-unit interconversion, prokaryotes (module M00140, partly present):
1) Tetrahydrofolate => 5,10-Methylenetetrahydrofolate. 5,10-Methylenetetrahydrofolate + Glycine + H2O <=> Tetrahydrofolate + L-Serine (R00945, EC 2.1.2.1). Catalysed by glycine hydroxymethyltransferase: A7K98_14915.
2) 5,10-Methylenetetrahydrofolate <=> 5,10-Methenyltetrahydrofolate. 5,10-Methylenetetrahydrofolate + NADP+ <=> 5,10-Methenyltetrahydrofolate + NADPH (R01220, EC 1.5.1.5). Catalysed by methylenetetrahydrofolate dehydrogenase (NADP+) / methenyltetrahydrofolate cyclohydrolase: A7K98_05605.
3) 5,10-Methenyltetrahydrofolate <=> 10-Formyltetrahydrofolate. 5,10-Methenyltetrahydrofolate + H2O <=> 10-Formyltetrahydrofolate + H+ (R01655, EC 3.5.4.9). Catalysed by methylenetetrahydrofolate dehydrogenase (NADP+) / methenyltetrahydrofolate cyclohydrolase: A7K98_05605.
4) 10-Formyltetrahydrofolate => Tetrahydrofolate. Reaction R00943. No gene is listed for this step.

NAD biosynthesis, aspartate => quinolinate => NAD (module M00115, partly present):
1) L-Aspartate => Iminoaspartate. Reaction R00481 or R07410 or R07407. No gene is listed for this step.
2) Iminoaspartate => Quinolinate. Reaction R04292. No gene is listed for this step.
3) Quinolinate => Nicotinate D-ribonucleotide. Nicotinate D-ribonucleotide + Diphosphate + CO2 <=> Quinolinate + 5-Phospho-alpha-D-ribose 1-diphosphate (R03348, EC 2.4.2.19). Catalysed by nicotinate-nucleotide pyrophosphorylase (carboxylating): A7K98_16110.
4) Nicotinate D-ribonucleotide => Deamino-NAD+. ATP + Nicotinate D-ribonucleotide <=> Diphosphate + Deamino-NAD+ (R03005, EC 2.7.7.18). Catalysed by nicotinate-nucleotide adenylyltransferase: A7K98_05965.
5) Deamino-NAD+ => NAD+. ATP + Deamino-NAD+ + Ammonia <=> AMP + Diphosphate + NAD+ (R00189, EC 6.3.1.5). Catalysed by NAD+ synthase: A7K98_08495.

Further reactions:
1,4-Dihydroxy-2-naphthoyl-CoA => 1,4-Dihydroxy-2-naphthoate. 1,4-Dihydroxy-2-naphthoyl-CoA + H2O <=> 1,4-Dihydroxy-2-naphthoate + CoA (R07262, EC 3.1.2.28). Catalysed by 1,4-dihydroxy-2-naphthoyl-CoA hydrolase: A7K98_01150.
Demethylmenaquinol => Menaquinol. Demethylmenaquinol + S-Adenosyl-L-methionine <=> Menaquinol + S-Adenosyl-L-homocysteine (R09736, EC 2.1.1.163). Catalysed by demethylmenaquinone methyltransferase / 2-methoxy-6-polyprenyl-1,4-benzoquinol methylase: A7K98_18555.
Coproporphyrin III => Fe-coproporphyrin III. Fe-coproporphyrin III + 2 H+ <=> Coproporphyrin III + Fe2+ (R11329, EC 4.99.1.9). Catalysed by protoporphyrin/coproporphyrin ferrochelatase: A7K98_05520.
D-Fructose 6-phosphate => D-Mannose 6-phosphate. D-Mannose 6-phosphate <=> D-Fructose 6-phosphate (R00772, EC 5.3.1.8). Catalysed by mannose-6-phosphate isomerase: A7K98_04330.
D-Glucose 1-phosphate => UDP-glucose. UTP + D-Glucose 1-phosphate <=> Diphosphate + UDP-glucose (R00289, EC 2.7.7.9). Catalysed by UTP--glucose-1-phosphate uridylyltransferase: A7K98_10365, A7K98_13195.
UDP-glucose => UDP-glucuronate. UDP-glucose + H2O + 2 NAD+ <=> UDP-glucuronate + 2 NADH + 2 H+ (R00286, EC 1.1.1.22). Catalysed by UDPglucose 6-dehydrogenase: A7K98_04355.
L-Gulonate => L-Gulono-1,4-lactone. L-Gulono-1,4-lactone + H2O <=> L-Gulonate (R02933, EC 3.1.1.17). Catalysed by gluconolactonase: A7K98_02605.
Thiamin monophosphate => Thiamine. Thiamin monophosphate + H2O <=> Thiamine + Orthophosphate (R02135, EC 3.1.3.1). Catalysed by alkaline phosphatase: A7K98_01855.
3-Aminopropanal => beta-Alanine. 3-Aminopropanal + NAD+ + H2O <=> beta-Alanine + NADH + H+ (R00904, EC 1.2.1.3). Catalysed by aldehyde dehydrogenase (NAD+): A7K98_09540, A7K98_19360.
8-Amino-7-(carboxyamino)nonanoate => Dethiobiotin. 8-Amino-7-(carboxyamino)nonanoate + ATP <=> Dethiobiotin + ADP + Orthophosphate (R12934, EC 6.3.3.3). Catalysed by dethiobiotin synthetase: A7K98_06410, A7K98_09930.
Chorismate => 4-Amino-4-deoxychorismate. Chorismate + L-Glutamine <=> 4-Amino-4-deoxychorismate + L-Glutamate (R01716, EC 2.6.1.85). Catalysed by para-aminobenzoate synthetase component II: A7K98_00420; para-aminobenzoate synthetase component I: A7K98_10590.
4-Amino-4-deoxychorismate => 4-Aminobenzoate. 4-Amino-4-deoxychorismate <=> 4-Aminobenzoate + Pyruvate (R05553, EC 4.1.3.38). Catalysed by 4-amino-4-deoxychorismate lyase: A7K98_07575.
Phylloquinone => Phylloquinol. Phylloquinone + NADH + H+ <=> Phylloquinol + NAD+ (R03816, EC 1.6.5.2). Catalysed by NAD(P)H dehydrogenase (quinone): A7K98_13105; NAD(P)H dehydrogenase (quinone): A7K98_00800; NAD(P)H dehydrogenase (quinone): A7K98_03830.
Heme => Heme O. Heme + H2O + trans,trans-Farnesyl diphosphate <=> Heme O + Diphosphate (R07411, EC 2.5.1.141). Catalysed by heme o synthase: A7K98_05295.
GTP => 7,8-Dihydroneopterin 3'-triphosphate. GTP + H2O <=> 7,8-Dihydroneopterin 3'-triphosphate + Formate (R00424, EC 3.5.4.16). Catalysed by GTP cyclohydrolase IA: A7K98_13360; GTP cyclohydrolase IB: A7K98_17965.
7,8-Dihydroneopterin 3'-triphosphate => 6-Pyruvoyltetrahydropterin. 7,8-Dihydroneopterin 3'-triphosphate <=> 6-Pyruvoyltetrahydropterin + Triphosphate (R04286, EC 4.2.3.12). Catalysed by 6-pyruvoyltetrahydropterin/6-carboxytetrahydropterin synthase: A7K98_04765.
4-Methyl-5-(2-phosphooxyethyl)thiazole + 4-Amino-5-hydroxymethyl-2-methylpyrimidine diphosphate => Thiamin monophosphate. 4-Amino-5-hydroxymethyl-2-methylpyrimidine diphosphate + 4-Methyl-5-(2-phosphooxyethyl)thiazole <=> Diphosphate + Thiamin monophosphate (R03223, EC 2.5.1.3). Catalysed by thiamine-phosphate pyrophosphorylase: A7K98_18350.
Menaquinone => Menaquinol. Menaquinone + H+ + NADH <=> Menaquinol + NAD+ (R02964, EC 1.6.5.2). Catalysed by NAD(P)H dehydrogenase (quinone): A7K98_13105; NAD(P)H dehydrogenase (quinone): A7K98_00800; NAD(P)H dehydrogenase (quinone): A7K98_03830.
NAD+ => NADP+. ATP + NAD+ <=> ADP + NADP+ (R00104, EC 2.7.1.23). Catalysed by NAD+ kinase: A7K98_15085.
Dihydrofolate <=> Folate. Dihydrofolate + NAD+ <=> Folate + NADH + H+ (R02235, EC 1.5.1.3). Catalysed by dihydrofolate reductase: folA.
Folate => Tetrahydrofolate. Tetrahydrofolate + 2 NAD+ <=> Folate + 2 NADH + 2 H+ (R00937, EC 1.5.1.3). Catalysed by dihydrofolate reductase: folA.
Tetrahydrofolate <=> THF-L-glutamate. ATP + Tetrahydrofolate + L-Glutamate <=> ADP + Orthophosphate + THF-L-glutamate (R00942, EC 6.3.2.17). Catalysed by dihydrofolate synthase / folylpolyglutamate synthase: A7K98_13770.
Folate => Tetrahydrofolate. Tetrahydrofolate + 2 NADP+ <=> Folate + 2 NADPH + 2 H+ (R00940, EC 1.5.1.3). Catalysed by dihydrofolate reductase: folA.
Dihydrofolate <=> Folate. Dihydrofolate + NADP+ <=> Folate + NADPH + H+ (R02236, EC 1.5.1.3). Catalysed by dihydrofolate reductase: folA.
UDP-glucuronate <=> UDP-D-galacturonate (R01385, EC 5.1.3.6). Catalysed by UDP-glucuronate 4-epimerase: A7K98_10360.
4-Amino-5-hydroxymethyl-2-methylpyrimidine => 4-Amino-2-methyl-5-(phosphooxymethyl)pyrimidine. ATP + 4-Amino-5-hydroxymethyl-2-methylpyrimidine <=> ADP + 4-Amino-2-methyl-5-(phosphooxymethyl)pyrimidine (R03471, EC 2.7.1.49). Catalysed by hydroxymethylpyrimidine/phosphomethylpyrimidine kinase: A7K98_13265.
5-(2-Hydroxyethyl)-4-methylthiazole => 4-Methyl-5-(2-phosphooxyethyl)thiazole. ATP + 5-(2-Hydroxyethyl)-4-methylthiazole <=> ADP + 4-Methyl-5-(2-phosphooxyethyl)thiazole (R04448, EC 2.7.1.50). Catalysed by hydroxyethylthiazole kinase: A7K98_13270.
Enzyme N6-(dihydrolipoyl)lysine <=> Enzyme N6-(lipoyl)lysine. Enzyme N6-(dihydrolipoyl)lysine + NAD+ <=> Enzyme N6-(lipoyl)lysine + NADH + H+ (R07618, EC 1.8.1.4). Catalysed by dihydrolipoyl dehydrogenase: A7K98_16075.
Pyridoxal <=> Pyridoxal phosphate. ATP + Pyridoxal <=> ADP + Pyridoxal phosphate (R00174, EC 2.7.1.35). Catalysed by pyridoxine kinase: A7K98_08770.
L-Methionine => S-Adenosyl-L-methionine. Orthophosphate + Diphosphate + S-Adenosyl-L-methionine <=> ATP + L-Methionine + H2O (R00177, EC 2.5.1.6). Catalysed by S-adenosylmethionine synthetase: A7K98_03965.
Nicotinamide => Nicotinate. Nicotinamide + H2O <=> Nicotinate + Ammonia (R01268, EC 3.5.1.19). Catalysed by nicotinamidase/pyrazinamidase: A7K98_04130.
Nicotinate => Nicotinate D-ribonucleotide. Nicotinate D-ribonucleotide + Diphosphate + ADP + Orthophosphate <=> Nicotinate + 5-Phospho-alpha-D-ribose 1-diphosphate + ATP + H2O + H+ (R01724, EC 6.3.4.21). Catalysed by nicotinate phosphoribosyltransferase: A7K98_06925.
Pyridoxine <=> Pyridoxine phosphate. ATP + Pyridoxine <=> ADP + Pyridoxine phosphate (R01909, EC 2.7.1.35). Catalysed by pyridoxine kinase: A7K98_08770.
L-Cysteine => [Enzyme]-S-sulfanylcysteine. [Enzyme]-cysteine + L-Cysteine <=> [Enzyme]-S-sulfanylcysteine + L-Alanine (R07460, EC 2.8.1.7). Catalysed by cysteine desulfurase: A7K98_14890.
7,8-Dihydrobiopterin => Tetrahydrobiopterin. Tetrahydrobiopterin + NADP+ <=> 7,8-Dihydrobiopterin + NADPH + H+ (R11765, EC 1.5.1.3). Catalysed by dihydrofolate reductase: folA.
THF-polyglutamate <=> THF-polyglutamate. ATP + THF-polyglutamate(n) + L-Glutamate <=> ADP + Orthophosphate + THF-polyglutamate(n+1) (R04241, EC 6.3.2.17). Catalysed by dihydrofolate synthase / folylpolyglutamate synthase: A7K98_13770.

Other genes on the map:
A7K98_01325: hypothetical protein [K24843]

Modules complete in this genome:
Riboflavin biosynthesis, plants and bacteria, GTP => riboflavin/FMN/FAD (M00125)
Tetrahydrofolate biosynthesis, GTP => THF (M00126)
Thiamine biosynthesis, prokaryotes, AIR (+ DXP/tyrosine) => TMP/TPP (M00127)
Adenine ribonucleotide biosynthesis, IMP => ADP,ATP (M00049)
De novo pyrimidine biosynthesis, glutamine (+ PRPP) => UMP (M00051)
Pyrimidine ribonucleotide biosynthesis, UMP => UDP/UTP,CDP/CTP (M00052)
Ubiquinone biosynthesis, prokaryotes, chorismate (+ polyprenyl-PP) => ubiquinol (M00117)
Glutathione biosynthesis, glutamate => glutathione (M00118)
Pantothenate biosynthesis, valine/L-aspartate => pantothenate (M00119)
Coenzyme A biosynthesis, pantothenate => CoA (M00120)
Heme biosynthesis, plants and bacteria, glutamate => heme (M00121)
Biotin biosynthesis, pimeloyl-ACP/CoA => biotin (M00123)
Pyridoxal phosphate biosynthesis, erythrose-4P => pyridoxal-P (M00124)
Pimeloyl-ACP biosynthesis, BioC-BioH pathway, malonyl-ACP => pimeloyl-ACP (M00572)
Siroheme biosynthesis, glutamyl-tRNA => siroheme (M00846)
Lipoic acid biosynthesis, plants and bacteria, octanoyl-ACP => dihydrolipoyl-E2/H (M00881)
Molybdenum cofactor biosynthesis, GTP => molybdenum cofactor (M00880)
Ubiquinone biosynthesis, O2-independent, prokaryotes, chorismate (+ polyprenyl-PP) => ubiquinol (M00989)
